Lactobacillus rhamnosus strain B1 (Tjmoutinho/Lactobacillus): Primary bile acid biosynthesis
Organism: Lacticaseibacillus rhamnosus
6 reactions and 2 genes.
The model file names no subsystems; reactions are grouped by the subsystem or pathway that their identifiers have in BiGG, VMH, KEGG or MetaCyc, so a group may be only a fragment of its pathway.

- H2O + Taurochenodeoxycholate <-> Taurine + Chenodiol in the cytosol. chenodeoxycholoyltaurine amidohydrolase (EC 3.5.1.24, 3.5.1.74), encoded by 47715_._329_._peg_._2242.
- H2O + Taurocholate <-> Taurine + Cholate in the cytosol. Taurocholate amidohydrolase (EC 3.5.1.24), encoded by 47715_._329_._peg_._2242.
- H2O + Glycocholate <-> Glycine + Cholate in the cytosol. Glycocholate amidohydrolase (EC 3.5.1.24), encoded by 47715_._329_._peg_._2242.
- H2O + Glycochenodeoxycholate <-> Glycine + Chenodiol in the cytosol. Glycochenodeoxycholate amidohydrolase (EC 3.5.1.24), encoded by 47715_._329_._peg_._2242.
- Propionyl-CoA + Choloyl-CoA <-> CoA + 3alpha,7alpha,12alpha-Trihydroxy-5beta-24-oxocholestanoyl-CoA in the cytosol. 3alpha,7alpha,12alpha-trihydroxy-5beta-cholanoyl-CoA:propanoyl-CoA C-acyltransferase (EC 2.3.1.176), encoded by 47715_._329_._peg_._445.
- Propionyl-CoA + Chenodeoxycholoyl-CoA <-> CoA + 3alpha,7alpha-Dihydroxy-5beta-24-oxocholestanoyl-CoA in the cytosol. Propanoyl-CoA:acetyl-CoA C-acyltransferase (EC 2.3.1.176), encoded by 47715_._329_._peg_._445.

Genes: 47715_._329_._peg_._2242, 47715_._329_._peg_._445